Starch and sucrose metabolism in an organism or community that the file does not name
Subsystem of bin52_SPAdes_re-assembly_contigs.fa_assembly.RAST.mdl (vicru93/Community-scale-metabolic-modelling-in-AD), a genome-scale metabolic model of an organism or community that the file does not name. It holds 10 reactions and 19 genes.
The model file names no subsystems; reactions are grouped by the subsystem or pathway that their identifiers have in BiGG, VMH, KEGG or MetaCyc, so a group may be only a fragment of its pathway.

1. alpha,alpha-Trehalose:orthophosphate beta-D-glucosyltransferase (rxn01966_c0), EC 2.4.1.64
   Phosphate + TRHL <=> D-Glucose + beta-D-Glucose 1-phosphate  (cytosol)
   Genes: bin52_SPAdes_re-assembly_contigs.fa_assembly.RAST.CDS.419

2. Amylomaltase (maltotetraose) (rxn08127_c0), EC 4.2.1.131, 3.2.1.20, 2.4.1.25, 2.4.1.8
   Maltose + Maltotetraose <=> D-Glucose + Maltopentaose  (cytosol)
   Genes: bin52_SPAdes_re-assembly_contigs.fa_assembly.RAST.CDS.1106_mRNA and bin52_SPAdes_re-assembly_contigs.fa_assembly.RAST.CDS.1106 and bin52_SPAdes_re-assembly_contigs.fa_assembly.RAST.CDS.215 and bin52_SPAdes_re-assembly_contigs.fa_assembly.RAST.CDS.215_mRNA

3. Maltose:phosphate 1-beta-D-glucosyltransferase (rxn01132_c0), EC 2.4.1.8
   Phosphate + Maltose <=> D-Glucose + beta-D-Glucose 1-phosphate  (cytosol)
   Genes: bin52_SPAdes_re-assembly_contigs.fa_assembly.RAST.CDS.419

4. Amylomaltase (maltopentaose) (rxn08128_c0), EC 4.2.1.131, 3.2.1.20, 2.4.1.25, 2.4.1.8
   Maltose + Maltopentaose <=> D-Glucose + Maltohexaose  (cytosol)
   Genes: bin52_SPAdes_re-assembly_contigs.fa_assembly.RAST.CDS.1106_mRNA and bin52_SPAdes_re-assembly_contigs.fa_assembly.RAST.CDS.1106 and bin52_SPAdes_re-assembly_contigs.fa_assembly.RAST.CDS.215 and bin52_SPAdes_re-assembly_contigs.fa_assembly.RAST.CDS.215_mRNA

5. alpha,alpha-Trehalose-6-phosphate phosphoglucohydrolase (rxn00606_c0), EC 3.2.1.93, 3.2.1.122
   H2O + Trehalose 6-phosphate <=> D-Glucose + D-glucose-6-phosphate  (cytosol)
   Genes: bin52_SPAdes_re-assembly_contigs.fa_assembly.RAST.CDS.1398_mRNA and bin52_SPAdes_re-assembly_contigs.fa_assembly.RAST.CDS.1398

6. Amylomaltase (maltotriose) (rxn08126_c0), EC 4.2.1.131, 3.2.1.20, 2.4.1.25, 2.4.1.8
   Maltose + Amylotriose <=> D-Glucose + Maltotetraose  (cytosol)
   Genes: bin52_SPAdes_re-assembly_contigs.fa_assembly.RAST.CDS.1106_mRNA and bin52_SPAdes_re-assembly_contigs.fa_assembly.RAST.CDS.1106 and bin52_SPAdes_re-assembly_contigs.fa_assembly.RAST.CDS.215 and bin52_SPAdes_re-assembly_contigs.fa_assembly.RAST.CDS.215_mRNA

7. cellobiose:phosphate alpha-D-glucosyltransferase (rxn00698_c0), EC 2.4.1.20
   Phosphate + CELB <=> D-Glucose + Glucose-1-phosphate  (cytosol)
   Genes: bin52_SPAdes_re-assembly_contigs.fa_assembly.RAST.CDS.954 and bin52_SPAdes_re-assembly_contigs.fa_assembly.RAST.CDS.1655 and bin52_SPAdes_re-assembly_contigs.fa_assembly.RAST.CDS.1655_mRNA and bin52_SPAdes_re-assembly_contigs.fa_assembly.RAST.CDS.954_mRNA

8. ATP:alpha-D-glucose-1-phosphate adenylyltransferase (rxn00695_c0), EC 2.7.7.27
   ATP + Glucose-1-phosphate => PPi + ADPglucose  (cytosol)
   Genes: bin52_SPAdes_re-assembly_contigs.fa_assembly.RAST.CDS.386 and bin52_SPAdes_re-assembly_contigs.fa_assembly.RAST.CDS.387 and bin52_SPAdes_re-assembly_contigs.fa_assembly.RAST.CDS.387_mRNA and bin52_SPAdes_re-assembly_contigs.fa_assembly.RAST.CDS.386_mRNA

9. beta-D-Glucose 1-phosphate 1,6-phosphomutase (rxn01967_c0), EC 5.4.2.6
   beta-D-Glucose 1-phosphate <=> beta-D-Glucose 6-phosphate  (cytosol)
   Genes: bin52_SPAdes_re-assembly_contigs.fa_assembly.RAST.CDS.1621_mRNA and bin52_SPAdes_re-assembly_contigs.fa_assembly.RAST.CDS.1621

10. cellobiose glucohydrolase (rxn00222_c0), EC 3.2.1.21, 3.2.1.74
   H2O + CELB => 2 D-Glucose  (cytosol)
   Genes: bin52_SPAdes_re-assembly_contigs.fa_assembly.RAST.CDS.63 and bin52_SPAdes_re-assembly_contigs.fa_assembly.RAST.CDS.63_mRNA

Genes: bin52_SPAdes_re-assembly_contigs.fa_assembly.RAST.CDS.1106_mRNA, bin52_SPAdes_re-assembly_contigs.fa_assembly.RAST.CDS.1106, bin52_SPAdes_re-assembly_contigs.fa_assembly.RAST.CDS.215, bin52_SPAdes_re-assembly_contigs.fa_assembly.RAST.CDS.215_mRNA, bin52_SPAdes_re-assembly_contigs.fa_assembly.RAST.CDS.386, bin52_SPAdes_re-assembly_contigs.fa_assembly.RAST.CDS.387, bin52_SPAdes_re-assembly_contigs.fa_assembly.RAST.CDS.387_mRNA, bin52_SPAdes_re-assembly_contigs.fa_assembly.RAST.CDS.386_mRNA, bin52_SPAdes_re-assembly_contigs.fa_assembly.RAST.CDS.419, bin52_SPAdes_re-assembly_contigs.fa_assembly.RAST.CDS.1621_mRNA, bin52_SPAdes_re-assembly_contigs.fa_assembly.RAST.CDS.1621, bin52_SPAdes_re-assembly_contigs.fa_assembly.RAST.CDS.1398_mRNA, bin52_SPAdes_re-assembly_contigs.fa_assembly.RAST.CDS.1398, bin52_SPAdes_re-assembly_contigs.fa_assembly.RAST.CDS.63, bin52_SPAdes_re-assembly_contigs.fa_assembly.RAST.CDS.63_mRNA, bin52_SPAdes_re-assembly_contigs.fa_assembly.RAST.CDS.954, bin52_SPAdes_re-assembly_contigs.fa_assembly.RAST.CDS.1655, bin52_SPAdes_re-assembly_contigs.fa_assembly.RAST.CDS.1655_mRNA, bin52_SPAdes_re-assembly_contigs.fa_assembly.RAST.CDS.954_mRNA